# Cardiolipin Biosynthesis CL(10:0/11:0/15:0/20:0) (SMP0175998, PW177690)

Organism: Homo sapiens
Category: Metabolite Pathway / Metabolic

## Description
Cardiolipin (CL) is an important component of the inner mitochondrial membrane where it constitutes about 20% of the total lipid composition. It is essential for the optimal function of numerous enzymes that are involved in mitochondrial energy metabolism (Wikipedia). Cardiolipin biosynthesis occurs mainly in the mitochondria, but there also exists an alternative synthesis route for CDP-diacylglycerol that takes place in the endoplasmic reticulum. This second route may supplement this pathway. All membrane-localized enzymes are coloured dark green in the image. First, dihydroxyacetone phosphate (or glycerone phosphate) from glycolysis is used by the cytosolic enzyme glycerol-3-phosphate dehydrogenase [NAD(+)] to synthesize sn-glycerol 3-phosphate. Second, the mitochondrial outer membrane enzyme glycerol-3-phosphate acyltransferase esterifies an acyl-group to the sn-1 position of sn-glycerol 3-phosphate to form 1-acyl-sn-glycerol 3-phosphate (lysophosphatidic acid or LPA). Third, the enzyme 1-acyl-sn-glycerol-3-phosphate acyltransferase converts LPA into phosphatidic acid (PA or 1,2-diacyl-sn-glycerol 3-phosphate) by esterifying an acyl-group to the sn-2 position of the glycerol backbone. PA is then transferred to the inner mitochondrial membrane to continue cardiolipin synthesis. Fourth, magnesium-dependent phosphatidate cytidylyltransferase catalyzes the conversion of PA into CDP-diacylglycerol. Fifth, CDP-diacylglycerol--glycerol-3-phosphate 3-phosphatidyltransferase synthesizes phosphatidylglycerophosphate (PGP). Sixth, phosphatidylglycerophosphatase and protein-tyrosine phosphatase dephosphorylates PGP to form phosphatidylglycerol (PG). Last, cardiolipin synthase catalyzes the synthesis of cardiolipin by transferring a phosphatidyl group from a second CDP-diacylglycerol to PG. It requires a divalent metal cation cofactor.

## Reactions among these elements
1. Dihydroxyacetone phosphate + NADH => Glycerol 3-phosphate + NAD; catalyst: Glycerol-3-phosphate dehydrogenase [NAD(+)], cytoplasmic (GPD1)
2. Decanoyl-CoA + Glycerol 3-phosphate => Coenzyme A + LysoPA(10:0/0:0); catalyst: Glycerol-3-phosphate acyltransferase (GPAM), glycerol-3-phosphate acyltransferase

## Proteins
Glycerol-3-phosphate dehydrogenase [NAD(+)], cytoplasmic (GPD1, P21695); 1-Acyl-sn-glycerol-3-phosphate acyltransferase epsilon (AGPAT5, Q9NUQ2); Phosphatidate cytidylyltransferase 2 (CDS2, O95674); CDP-diacylglycerol--glycerol-3-phosphate 3-phosphatidyltransferase, mitochondrial (PGS1, Q32NB8); Phosphatidylglycerophosphatase and protein-tyrosine phosphatase 1 (PTPMT1, Q8WUK0); Cardiolipin synthase (CRLS1, Q9UJA2); Glycerol-3-phosphate acyltransferase

## Genes in the diagram
GPAM

## Metabolites
CDP-DG(15:0/20:0); Coenzyme A; Cytidine monophosphate; Cytidine triphosphate; Decanoyl-CoA; Dihydroxyacetone phosphate; Glycerol 3-phosphate; Hydrogen Ion; LysoPA(10:0/0:0); NAD; NADH; PG(16:0/16:0); Phosphate; Pyrophosphate; Undecanoyl-CoA; Water

## References
PMID 16678169, PMID 21173190, PMID 22409430, PMID 18238778, PMID 16460752, PMID 24549054, PMID 7772607, PMID 14702039, PMID 17974005